One subsystem of 1311573.5 (emmamglass/PATHGENN), a genome-scale metabolic model of Helicobacter pylori UM032: 4 reactions and 4 genes.
The model file names no subsystems; reactions are grouped by the subsystem or pathway that their identifiers have in BiGG, VMH, KEGG or MetaCyc, so a group may be only a fragment of its pathway.
Gene identifiers with a prefix, such as hpyr:K747_05330, appear to be sequence matches in KEGG and can belong to other species.

1. 10-Formyltetrahydrofolate:L-methionyl-tRNA N-formyltransferase, EC 2.1.2.9
   10-Formyltetrahydrofolate + L-Methionyl-tRNA <-> N-Formylmethionyl-tRNA + H+ + Tetrahydrofolate  (cytosol)
   Genes: hpyr:K747_05330 or exm:U719_10860

2. Methenyltetrahydrofolate Cyclohydrolase, EC 3.5.4.9
   H+ + 10-Formyltetrahydrofolate <-> 5-10-Methenyltetrahydrofolate + H2O  (cytosol)
   Genes: hey:MWE_0941

3. Methylenetetrahydrofolate Dehydrogenase (Nadp+), EC 1.5.1.5
   NADPH + 5-10-Methenyltetrahydrofolate <-> NADP + 5-10-Methylenetetrahydrofolate  (cytosol)
   Genes: hey:MWE_0941

4. 5-Formyltetrahydrofolate Cyclo-Ligase, EC 6.3.3.2
   5-Formyltetrahydrofolate + ATP -> ADP + Phosphate + 5-10-Methenyltetrahydrofolate  (cytosol)
   Genes: hpyr:K747_08015

Genes: hpyr:K747_05330, exm:U719_10860, hey:MWE_0941, hpyr:K747_08015

Subsystem: One carbon pool by folate